One subsystem of 1262869.0 (lanl/friendlyNets), a genome-scale metabolic model of Dialister sp. CAG:357: 5 reactions and 2 genes.
The model file names no subsystems; reactions are grouped by the subsystem or pathway that their identifiers have in BiGG, VMH, KEGG or MetaCyc, so a group may be only a fragment of its pathway.

1. sn-Glycero-3-phosphocholine glycerophosphohydrolase, EC 3.1.4.2, 3.1.4.46
   Glycerophosphocholine + H2O → Choline + H+ + Glycerol-3-phosphate  (cytosol)
   Genes: CDD81007.1

2. sn-Glycerol-3-phosphate:NADP+ 2-oxidoreductase, EC 1.1.1.94
   NADP + Glycerol-3-phosphate ⇌ Glycerone-phosphate + NADPH + H+  (cytosol)
   Genes: CDD80822.1

3. sn-Glycerol-3-phosphate:NAD+ 2-oxidoreductase, EC 1.1.1.8, 1.1.1.94
   NAD + Glycerol-3-phosphate ⇌ NADH + H+ + Glycerone-phosphate  (cytosol)
   Genes: CDD80822.1

4. CTP:sn-glycerol-3-phosphate cytidylyltransferase, EC 2.7.7.39
   CTP + Glycerol-3-phosphate → PPi + CDPglycerol  (cytosol)

5. sn-Glycero-3-phosphoethanolamine glycerophosphohydrolase, EC 3.1.4.2, 3.1.4.46
   Glycerophosphoethanolamine + H2O → Aminoethanol + H+ + Glycerol-3-phosphate  (cytosol)
   Genes: CDD81007.1

Subsystem: Glycerophospholipid metabolism